n-Phenylalkanoic acid degradation in Shewanella halifaxensis
Subsystem of Shewanella_halifaxensis_HAW-EB4_SEED_model (yw595/SEED), a genome-scale metabolic model of Shewanella halifaxensis. It holds 8 reactions and 13 genes.

1. Hexanoyl-CoA:acetyl-CoA C-acyltransferase, EC 2.3.1.16
   Acetyl-CoA + Hexanoyl-CoA ⇌ CoA + 3-Oxooctanoyl-CoA  (cytosol)
   Genes: (peg.16) or (peg.2243) or (peg.2252) or (peg.2814) or (peg.2893) or (peg.3023)

2. Lauroyl-CoA:acetyl-CoA C-acyltransferase, EC 2.3.1.16
   Acetyl-CoA + Lauroyl-CoA ⇌ CoA + 3-Oxotetradecanoyl-CoA  (cytosol)
   Genes: (peg.16) or (peg.2243) or (peg.2252) or (peg.2814) or (peg.2893) or (peg.3023)

3. Palmitate:CoA ligase (AMP-forming), EC 6.2.1.3
   ATP + CoA + H+ + Palmitate → PPi + AMP + Palmitoyl-CoA  (cytosol)
   Genes: (peg.1925) or (peg.2209) or (peg.2965) or (peg.3563) or (peg.407) or (peg.68)

4. myristoyl-CoA:acetylCoA C-myristoyltransferase, EC 2.3.1.16
   Acetyl-CoA + Myristoyl-CoA ⇌ CoA + 3-Oxopalmitoyl-CoA  (cytosol)
   Genes: (peg.16) or (peg.2243) or (peg.2252) or (peg.2814) or (peg.2893) or (peg.3023)

5. Acetyl-CoA:acetyl-CoA C-acetyltransferase, EC 2.3.1.9
   Acetyl-CoA + Butyryl-CoA ⇌ CoA + 3-Oxohexanoyl-CoA  (cytosol)
   Genes: (peg.16) or (peg.2243) or (peg.2252) or (peg.2814) or (peg.2893) or (peg.3023) or (peg.3105)

6. Decanoyl-CoA:acetyl-CoA C-acyltransferase, EC 2.3.1.16
   Acetyl-CoA + Decanoyl-CoA ⇌ CoA + 3-Oxododecanoyl-CoA  (cytosol)
   Genes: (peg.16) or (peg.2243) or (peg.2252) or (peg.2814) or (peg.2893) or (peg.3023)

7. Acetyl-CoA:acetyl-CoA C-acetyltransferase, EC 2.3.1.9
   2 Acetyl-CoA ⇌ CoA + Acetoacetyl-CoA  (cytosol)
   Genes: (peg.16) or (peg.2243) or (peg.2252) or (peg.2814) or (peg.2893) or (peg.3023) or (peg.3105)

8. Octanoyl-CoA:acetyl-CoA C-acyltransferase, EC 2.3.1.16
   Acetyl-CoA + Octanoyl-CoA ⇌ CoA + 3-Oxodecanoyl-CoA  (cytosol)
   Genes: (peg.16) or (peg.2243) or (peg.2252) or (peg.2814) or (peg.2893) or (peg.3023)